bin_004 (David-Lee86/min-com-choc): palmitate biosynthesis II (type II fatty acid synthase)
Organism: an organism or community that the file does not name
31 reactions and 7 genes.

reaction | equation | compartment | EC | gene rule | PMID
RXN-9514: acetoacetyl-[acyl-carrier protein] reductase | an acetoacetyl-[acp] + NADPH + H+ => a (3R)-3-hydroxybutanoyl-[acp] + NADP+ | cytosol | - | (bin_004_contig5_104176_104904_-) or (bin_004_contig1_217447_218190_+) | -
4.2.1.58-RXN: (3R)-3-hydroxybutanoyl-[acyl-carrier-protein] hydratase | a (3R)-3-hydroxybutanoyl-[acp] => H2O + a (2E)-but-2-enoyl-[acp] | cytosol | - | (bin_004_contig5_101874_102305_-) or (bin_004_contig5_108672_109169_-) | -
RXN-9657: crotonyl-[acp] reductase | a (2E)-but-2-enoyl-[acp] + NADH + H+ => a butanoyl-[acp] + NAD+ | cytosol | - | bin_004_contig5_105866_106837_- | -
RXN-9516: 3-oxo-hexanoyl-[acyl-carrier protein] synthase | a butanoyl-[acp] + a malonyl-[acp] + H+ => a 3-oxohexanoyl-[acp] + CO2 + a soluble [acyl-carrier protein] | cytosol | - | bin_004_contig5_102883_104157_- | -
RXN-9518: 3-hydroxyhexanoyl-[acyl-carrier protein] reductase | a 3-oxohexanoyl-[acp] + NADPH + H+ => a (3R)-3-hydroxyhexanoyl-[acp] + NADP+ | cytosol | - | (bin_004_contig5_104176_104904_-) or (bin_004_contig1_217447_218190_+) | -
RXN-9520: (3R)-3-Hydroxybutanoyl-[acyl-carrier-protein] hydro-lyase | a (3R)-3-hydroxyhexanoyl-[acp] => a (2E)-hex-2-enoyl-[acp] + H2O | cytosol | - | (bin_004_contig5_101874_102305_-) or (bin_004_contig5_108672_109169_-) | -
RXN-9658: trans hex-2-enoyl-[acp]-reductase | a (2E)-hex-2-enoyl-[acp] + NADH + H+ => a hexanoyl-[acp] + NAD+ | cytosol | - | bin_004_contig5_105866_106837_- | -
RXN-9523: 3-oxo-octanoyl-[acyl-carrier protein] synthase | a hexanoyl-[acp] + a malonyl-[acp] + H+ => a 3-oxooctanoyl-[acp] + CO2 + a soluble [acyl-carrier protein] | cytosol | - | bin_004_contig5_102883_104157_- | -
RXN-9524: 3-oxo-octanoyl-[acyl-carrier protein] reductase | a 3-oxooctanoyl-[acp] + NADPH + H+ => a (3R)-3-hydroxyoctanoyl-[acp] + NADP+ | cytosol | - | (bin_004_contig5_104176_104904_-) or (bin_004_contig1_217447_218190_+) | -
4.2.1.59-RXN: (3R)-3-hydroxyoctanoyl-[acyl-carrier protein] hydro-lyase (oct-2-enoyl-[acyl-carrier protein]-forming) | a (3R)-3-hydroxyoctanoyl-[acp] => a (2E)-oct-2-enoyl-[acp] + H2O | cytosol | - | (bin_004_contig5_101874_102305_-) or (bin_004_contig5_108672_109169_-) | -
RXN-9659: trans oct-2-enoyl-[acp] reductase | a (2E)-oct-2-enoyl-[acp] + NADH + H+ => an octanoyl-[acp] + NAD+ | cytosol | - | bin_004_contig5_105866_106837_- | -
RXN-9527: 3-oxo-decanoyl-[acyl-carrier protein] synthase | an octanoyl-[acp] + a malonyl-[acp] + H+ => a 3-oxodecanoyl-[acp] + CO2 + a soluble [acyl-carrier protein] | cytosol | - | bin_004_contig5_102883_104157_- | -
RXN-9528: 3-oxo-decanoyl-[acyl-carrier protein] reductase | a 3-oxodecanoyl-[acp] + NADPH + H+ => a (3R)-3-hydroxydecanoyl-[acp] + NADP+ | cytosol | - | (bin_004_contig5_104176_104904_-) or (bin_004_contig1_217447_218190_+) | -
RXN-9655: (3R)-3-hydroxydecanoyl-[acyl-carrier protein] hydro-lyase | a (3R)-3-hydroxydecanoyl-[acp] => a (2E)-dec-2-enoyl-[acp] + H2O | cytosol | - | (bin_004_contig5_101874_102305_-) or (bin_004_contig5_108672_109169_-) | -
RXN-9660: trans-Δ2-decenoyl-[acp]-reductase | a (2E)-dec-2-enoyl-[acp] + NADH + H+ => a decanoyl-[acp] + NAD+ | cytosol | - | bin_004_contig5_105866_106837_- | -
RXN-9531: 3-oxo-dodecanoyl-[acyl-carrier protein] synthase | a decanoyl-[acp] + a malonyl-[acp] + H+ => a 3-oxododecanoyl-[acp] + CO2 + a soluble [acyl-carrier protein] | cytosol | - | bin_004_contig5_102883_104157_- | -
RXN-9532: 3-oxo-dodecanoyl-[acyl-carrier protein] reductase | a 3-oxododecanoyl-[acp] + NADPH + H+ => a (3R)-3-hydroxydodecanoyl-[acp] + NADP+ | cytosol | - | (bin_004_contig5_104176_104904_-) or (bin_004_contig1_217447_218190_+) | -
RXN-9533: (3R)-3-Hydroxybutanoyl-[acyl-carrier-protein] hydro-lyase | a (3R)-3-hydroxydodecanoyl-[acp] => a (2E)-dodec-2-enoyl-[acp] + H2O | cytosol | - | (bin_004_contig5_101874_102305_-) or (bin_004_contig5_108672_109169_-) | -
RXN-9661: trans dodec-2-enoyl-[acp] reductase | a (2E)-dodec-2-enoyl-[acp] + NADH + H+ => a dodecanoyl-[acp] + NAD+ | cytosol | - | bin_004_contig5_105866_106837_- | -
RXN-9535: dodecanoyl-[acyl-carrier-protein]:malonyl-[acyl-carrier-protein] | a dodecanoyl-[acp] + a malonyl-[acp] + H+ => a 3-oxotetradecanoyl-[acp] + CO2 + a soluble [acyl-carrier protein] | cytosol | - | bin_004_contig5_102883_104157_- | -
RXN-9536: 3-oxo-meristoyl-[acyl-carrier protein] reductase | a 3-oxotetradecanoyl-[acp] + NADPH + H+ => a (3R)-3-hydroxytetradecanoyl-[acp] + NADP+ | cytosol | - | (bin_004_contig5_104176_104904_-) or (bin_004_contig1_217447_218190_+) | -
RXN-9537: (3R)-3-Hydroxypalmitoyl-[acyl-carrier-protein] hydro-lyase | a (3R)-3-hydroxytetradecanoyl-[acp] => a (2E)-tetradec-2-enoyl-[acp] + H2O | cytosol | - | (bin_004_contig5_101874_102305_-) or (bin_004_contig5_108672_109169_-) | -
RXN-9662: trans tetradec-2-enoyl-[acp] reductase | a (2E)-tetradec-2-enoyl-[acp] + NADH + H+ => a myristoyl-[acp] + NAD+ | cytosol | - | bin_004_contig5_105866_106837_- | -
RXN-9539: 3-oxo-palmitoyl-[acyl-carrier protein] synthase | a myristoyl-[acp] + a malonyl-[acp] + H+ => a 3-oxohexadecanoyl-[acp] + CO2 + a soluble [acyl-carrier protein] | cytosol | - | bin_004_contig5_102883_104157_- | -
RXN-9540: 3-oxo-palmitoyl-[acyl-carrier protein] reductase | a 3-oxohexadecanoyl-[acp] + NADPH + H+ => a (3R)-3-hydroxyhexadecanoyl-[acp] + NADP+ | cytosol | - | (bin_004_contig5_104176_104904_-) or (bin_004_contig1_217447_218190_+) | -
4.2.1.61-RXN: (3R)-3-hydroxypalmitoyl-[acyl-carrier protein] hydro-lyase (hexadec-2-enoyl-[acyl-carrier protein]-forming) | a (3R)-3-hydroxyhexadecanoyl-[acp] => H2O + a (2E)-hexadec-2-enoyl-[acp] | cytosol | - | (bin_004_contig5_101874_102305_-) or (bin_004_contig5_108672_109169_-) | -
RXN-9663: trans hexadecenoyl-[acp] reductase | a (2E)-hexadec-2-enoyl-[acp] + NADH + H+ => a palmitoyl-[acp] + NAD+ | cytosol | - | bin_004_contig5_105866_106837_- | -
RXN-9549: fatty-acyl-ACP hydrolase | a palmitoyl-[acp] + H2O => palmitate + a soluble [acyl-carrier protein] + H+ | cytosol | - | - | -
RXN-9623: Palmitate:CoA ligase (AMP-forming) | palmitate + CoA + ATP => palmitoyl-CoA + diphosphate + AMP | cytosol | - | - | -
3.1.2.21-RXN: Dodecanoyl-[acyl-carrier-protein] hydrolase | a dodecanoyl-[acp] + H2O => a soluble [acyl-carrier protein] + laurate + H+ | cytosol | - | bin_004_contig5_171053_171811_- | -
RXN-16393: fatty-acid--CoA ligase (dodecanoate), peroxisomal | laurate + CoA + ATP => lauroyl-CoA + diphosphate + AMP | cytosol | - | - | -

Genes: bin_004_contig5_105866_106837_-, bin_004_contig5_102883_104157_-, bin_004_contig5_101874_102305_-, bin_004_contig5_108672_109169_-, bin_004_contig5_171053_171811_-, bin_004_contig5_104176_104904_-, bin_004_contig1_217447_218190_+